# Microbial metabolism in diverse environments - Pedobacter steynii (part 1 of 2)
KEGG pathway psty01120
Organism: Pedobacter steynii (Prokaryotes > Bacteria > Bacteroidota > Pedobacter)
Derived from the reference map by orthology, which does not show that the pathway is active here.
Class: Pathway map

Pentose phosphate pathway (Pentose phosphate cycle) (module M00004, complete in this genome):
Step 1: beta-D-Glucose 6-phosphate <=> D-Glucono-1,5-lactone 6-phosphate. beta-D-Glucose 6-phosphate + NADP+ <=> D-Glucono-1,5-lactone 6-phosphate + NADPH + H+ (R02736, EC 1.1.1.363, 1.1.1.49). Catalysed by glucose-6-phosphate 1-dehydrogenase: BFS30_00515. Alternatively: beta-D-Glucose 6-phosphate + NAD+ <=> D-Glucono-1,5-lactone 6-phosphate + NADH + H+ (R10907, EC 1.1.1.363). Catalysed by glucose-6-phosphate 1-dehydrogenase: BFS30_00515.
Step 2: D-Glucono-1,5-lactone 6-phosphate <=> 6-Phospho-D-gluconate. D-Glucono-1,5-lactone 6-phosphate + H2O <=> 6-Phospho-D-gluconate (R02035, EC 3.1.1.31). Catalysed by 6-phosphogluconolactonase: BFS30_00520; 6-phosphogluconolactonase: BFS30_12245, BFS30_17835.
Step 3: 6-Phospho-D-gluconate <=> D-Ribulose 5-phosphate. 6-Phospho-D-gluconate + NADP+ <=> D-Ribulose 5-phosphate + CO2 + NADPH + H+ (R01528, EC 1.1.1.44). Catalysed by 6-phosphogluconate dehydrogenase: BFS30_00510. Alternatively: 6-Phospho-D-gluconate + NAD+ <=> D-Ribulose 5-phosphate + CO2 + NADH + H+ (R10221, EC 1.1.1.343). Catalysed by 6-phosphogluconate dehydrogenase: BFS30_00510.
Step 4: D-Ribulose 5-phosphate <=> D-Xylulose 5-phosphate (R01529, EC 5.1.3.1). Catalysed by ribulose-phosphate 3-epimerase: BFS30_26630.
Step 5: From the product of step 3: D-Ribulose 5-phosphate <=> D-Ribose 5-phosphate. D-Ribose 5-phosphate <=> D-Ribulose 5-phosphate (R01056, EC 5.3.1.6). Catalysed by ribose 5-phosphate isomerase A: BFS30_23755; ribose 5-phosphate isomerase B: BFS30_07190, BFS30_19400.
Step 6: D-Ribose 5-phosphate + D-Xylulose 5-phosphate <=> Sedoheptulose 7-phosphate + D-Glyceraldehyde 3-phosphate. Sedoheptulose 7-phosphate + D-Glyceraldehyde 3-phosphate <=> D-Ribose 5-phosphate + D-Xylulose 5-phosphate (R01641, EC 2.2.1.1). Catalysed by transketolase: BFS30_13885, BFS30_13890.
Step 7: Sedoheptulose 7-phosphate + D-Glyceraldehyde 3-phosphate <=> D-Erythrose 4-phosphate + D-Fructose 6-phosphate (R08575, EC 2.2.1.2). Catalysed by transaldolase: BFS30_23895.
Step 8: D-Erythrose 4-phosphate + D-Xylulose 5-phosphate <=> D-Fructose 6-phosphate + D-Glyceraldehyde 3-phosphate. D-Fructose 6-phosphate + D-Glyceraldehyde 3-phosphate <=> D-Erythrose 4-phosphate + D-Xylulose 5-phosphate (R01067, EC 2.2.1.1). Catalysed by transketolase: BFS30_13885, BFS30_13890.
Step 9: D-Fructose 6-phosphate <=> alpha-D-Glucose 6-phosphate. alpha-D-Glucose 6-phosphate <=> D-Fructose 6-phosphate (R13199, EC 5.3.1.9). Catalysed by glucose-6-phosphate isomerase: BFS30_11395.
Step 10: alpha-D-Glucose 6-phosphate <=> beta-D-Glucose 6-phosphate (R02739, EC 5.3.1.9). Catalysed by glucose-6-phosphate isomerase: BFS30_11395.

Formaldehyde assimilation, ribulose monophosphate pathway (module M00345, complete in this genome):
Step 1: D-Ribulose 5-phosphate + Formaldehyde <=> D-arabino-Hex-3-ulose 6-phosphate (R05338, EC 4.1.2.43). Catalysed by 3-hexulose-6-phosphate synthase: BFS30_16375.
Step 2: D-arabino-Hex-3-ulose 6-phosphate <=> D-Fructose 6-phosphate (R05339, EC 5.3.1.27). Catalysed by 6-phospho-3-hexuloisomerase: BFS30_16370.
Step 3: D-Fructose 6-phosphate <=> D-Fructose 1,6-bisphosphate. ATP + D-Fructose 6-phosphate <=> ADP + D-Fructose 1,6-bisphosphate (R00756, EC 2.7.1.11). Catalysed by 6-phosphofructokinase 1: BFS30_05115, BFS30_10290.
Step 4: D-Fructose 1,6-bisphosphate <=> D-Glyceraldehyde 3-phosphate. D-Fructose 1,6-bisphosphate <=> Glycerone phosphate + D-Glyceraldehyde 3-phosphate (R01068, EC 4.1.2.13). Catalysed by fructose-bisphosphate aldolase, class II: BFS30_02410.

Assimilatory sulfate reduction, sulfate => H2S (module M00176, complete in this genome):
Step 1: Sulfate <=> Adenylyl sulfate. ATP + Sulfate <=> Diphosphate + Adenylyl sulfate (R00529, EC 2.7.7.4). Catalysed by sulfate adenylyltransferase subunit 1: BFS30_16020; sulfate adenylyltransferase subunit 2: BFS30_16015.
Step 2: Adenylyl sulfate <=> 3'-Phosphoadenylyl sulfate. ATP + Adenylyl sulfate <=> ADP + 3'-Phosphoadenylyl sulfate (R00509, EC 2.7.1.25). Catalysed by adenylylsulfate kinase: BFS30_22060.
Step 3: 3'-Phosphoadenylyl sulfate <=> Sulfite. Thioredoxin + 3'-Phosphoadenylyl sulfate <=> Thioredoxin disulfide + Sulfite + Adenosine 3',5'-bisphosphate (R02021, EC 1.8.4.8). Catalysed by phosphoadenosine phosphosulfate reductase: BFS30_16010.
Step 4: Sulfite <=> Hydrogen sulfide. Hydrogen sulfide + 6 Oxidized ferredoxin + 3 H2O <=> Sulfite + 6 Reduced ferredoxin + 6 H+ (R00859, EC 1.8.7.1). Catalysed by sulfite reductase (ferredoxin): BFS30_15995.

CAM (Crassulacean acid metabolism), dark (module M00168, complete in this genome):
Step 1: Phosphoenolpyruvate + CO2 <=> Oxaloacetate. Orthophosphate + Oxaloacetate <=> H2O + Phosphoenolpyruvate + CO2 (R00345, EC 4.1.1.31). Catalysed by phosphoenolpyruvate carboxylase: BFS30_05445.
Step 2: Oxaloacetate <=> (S)-Malate. (S)-Malate + NAD+ <=> Oxaloacetate + NADH + H+ (R00342, EC 1.1.1.37). Catalysed by malate dehydrogenase: BFS30_13840.

Reductive pentose phosphate cycle (Calvin cycle) (module M00165, partly present):
Step 1: CO2 + D-Ribulose 1,5-bisphosphate <=> 3-Phospho-D-glycerate. Reaction R00024. No gene is listed for this step.
Step 2: 3-Phospho-D-glycerate <=> 3-Phospho-D-glyceroyl phosphate. ATP + 3-Phospho-D-glycerate <=> ADP + 3-Phospho-D-glyceroyl phosphate (R01512, EC 2.7.2.3). Catalysed by phosphoglycerate kinase: BFS30_09970.
Step 3: 3-Phospho-D-glyceroyl phosphate <=> D-Glyceraldehyde 3-phosphate. D-Glyceraldehyde 3-phosphate + Orthophosphate + NAD+ <=> 3-Phospho-D-glyceroyl phosphate + NADH + H+ (R01061, EC 1.2.1.12). Catalysed by glyceraldehyde 3-phosphate dehydrogenase (phosphorylating): BFS30_09960, BFS30_10280, BFS30_16620, BFS30_23945.
Step 4: D-Glyceraldehyde 3-phosphate <=> Glycerone phosphate (R01015, EC 5.3.1.1). Catalysed by triosephosphate isomerase (TIM): BFS30_00925.
Step 5: D-Glyceraldehyde 3-phosphate + Glycerone phosphate <=> D-Fructose 1,6-bisphosphate. Reaction R01068 (BFS30_02410), as in step 4 of module M00345.
Step 6: D-Fructose 1,6-bisphosphate <=> D-Fructose 6-phosphate. D-Fructose 1,6-bisphosphate + H2O <=> D-Fructose 6-phosphate + Orthophosphate (R00762, EC 3.1.3.11). Catalysed by fructose-1,6-bisphosphatase I: BFS30_16725.
Step 7: D-Fructose 6-phosphate + D-Glyceraldehyde 3-phosphate <=> D-Erythrose 4-phosphate + D-Xylulose 5-phosphate. Reaction R01067 (BFS30_13885, BFS30_13890), as in step 8 of module M00004.
Step 8: D-Erythrose 4-phosphate + Glycerone phosphate <=> Sedoheptulose 1,7-bisphosphate. Sedoheptulose 1,7-bisphosphate <=> Glycerone phosphate + D-Erythrose 4-phosphate (R01829, EC 4.1.2.13). Catalysed by fructose-bisphosphate aldolase, class II: BFS30_02410.
Step 9: From the product of step 7: D-Erythrose 4-phosphate + D-Fructose 6-phosphate <=> Sedoheptulose 7-phosphate + D-Glyceraldehyde 3-phosphate. Reaction R08575 (BFS30_23895), as in step 7 of module M00004.
Step 10: From the product of step 8: Sedoheptulose 1,7-bisphosphate <=> Sedoheptulose 7-phosphate. Reaction R01845. No gene is listed for this step.
Step 11: Sedoheptulose 7-phosphate + D-Glyceraldehyde 3-phosphate <=> D-Ribose 5-phosphate + D-Xylulose 5-phosphate. Reaction R01641 (BFS30_13885, BFS30_13890), as in step 6 of module M00004.
Step 12: D-Ribose 5-phosphate <=> D-Ribulose 5-phosphate. Reaction R01056 (BFS30_23755, BFS30_07190, BFS30_19400), as in step 5 of module M00004.
Step 13: From the product of step 11: D-Xylulose 5-phosphate <=> D-Ribulose 5-phosphate. Reaction R01529 (BFS30_26630), as in step 4 of module M00004.
Step 14: D-Ribulose 5-phosphate <=> D-Ribulose 1,5-bisphosphate. Reaction R01523. No gene is listed for this step.

Reductive citrate cycle (Arnon-Buchanan cycle) (module M00173, partly present):
Step 1: Acetyl-CoA <=> Pyruvate. Reaction R01196 or R10866. No gene is listed for this step.
Step 2: Pyruvate <=> Phosphoenolpyruvate. Reaction R00199 or R00206. No gene is listed for this step.
Step 3: Phosphoenolpyruvate <=> Oxaloacetate. Reaction R00345 (BFS30_05445), as in step 1 of module M00168.
- Alternative to steps 2-3: Pyruvate <=> Oxaloacetate. ATP + Pyruvate + HCO3- <=> ADP + Orthophosphate + Oxaloacetate (R00344, EC 6.4.1.1). Catalysed by pyruvate carboxylase: BFS30_02765.
Step 4: Oxaloacetate <=> (S)-Malate. Reaction R00342 (BFS30_13840), as in step 2 of module M00168.
Step 5: (S)-Malate <=> Fumarate. (S)-Malate <=> Fumarate + H2O (R01082, EC 4.2.1.2). Catalysed by fumarate hydratase, class II: BFS30_10725.
Step 6: Fumarate <=> Succinate. Quinone + Succinate <=> Hydroquinone + Fumarate (R02164, EC 1.3.5.1). Catalysed by succinate dehydrogenase flavoprotein subunit: sdhA (BFS30_10425), sdhA (BFS30_10990); succinate dehydrogenase iron-sulfur subunit: BFS30_10430, BFS30_10995; succinate dehydrogenase cytochrome b subunit: BFS30_10420, BFS30_10985.
Step 7: Succinate <=> Succinyl-CoA. ATP + Succinate + CoA <=> ADP + Orthophosphate + Succinyl-CoA (R00405, EC 6.2.1.5). Catalysed by succinyl-CoA synthetase alpha subunit: BFS30_13040; succinyl-CoA synthetase beta subunit: BFS30_16580.
Step 8: Succinyl-CoA <=> 2-Oxoglutarate. Reaction R01197. No gene is listed for this step.
Step 9: 2-Oxoglutarate <=> Isocitrate. Isocitrate + NADP+ <=> 2-Oxoglutarate + CO2 + NADPH + H+ (R00267, EC 1.1.1.42). Catalysed by isocitrate dehydrogenase: BFS30_13245.
Step 10: Isocitrate <=> cis-Aconitate. Isocitrate <=> cis-Aconitate + H2O (R01900, EC 4.2.1.3). Catalysed by aconitate hydratase: BFS30_12875.
Step 11: cis-Aconitate <=> Citrate. Citrate <=> cis-Aconitate + H2O (R01325, EC 4.2.1.3). Catalysed by aconitate hydratase: BFS30_12875.
Step 12: Citrate <=> (3S)-Citryl-CoA. Reaction R01322. No gene is listed for this step.
Step 13: (3S)-Citryl-CoA <=> Oxaloacetate + Acetyl-CoA. Reaction R00354. No gene is listed for this step.

Galacturonate degradation, bacteria, galacturonate => pyruvate + glyceraldehyde-3P (module M00631, partly present):
Step 1: D-Galacturonate <=> D-Tagaturonate (R01983, EC 5.3.1.12). Catalysed by glucuronate isomerase: BFS30_22885.
Step 2: D-Tagaturonate <=> D-Altronate. Reaction R02555. No gene is listed for this step.
Step 3: D-Altronate <=> 2-Dehydro-3-deoxy-D-gluconate. D-Altronate <=> 2-Dehydro-3-deoxy-D-gluconate + H2O (R01540, EC 4.2.1.7). Catalysed by altronate hydrolase: BFS30_06735.
Step 4: 2-Dehydro-3-deoxy-D-gluconate <=> 2-Dehydro-3-deoxy-6-phospho-D-gluconate. ATP + 2-Dehydro-3-deoxy-D-gluconate <=> ADP + 2-Dehydro-3-deoxy-6-phospho-D-gluconate (R01541, EC 2.7.1.45). Catalysed by 2-dehydro-3-deoxygluconokinase: BFS30_14140, BFS30_22890.
Step 5: 2-Dehydro-3-deoxy-6-phospho-D-gluconate <=> Pyruvate + D-Glyceraldehyde 3-phosphate. 2-Dehydro-3-deoxy-6-phospho-D-gluconate <=> D-Glyceraldehyde 3-phosphate + Pyruvate (R05605, EC 4.1.2.14). Catalysed by 2-dehydro-3-deoxyphosphogluconate aldolase / (4S)-4-hydroxy-2-oxoglutarate aldolase: BFS30_22895.

Coenzyme M biosynthesis (module M00358, partly present):
Step 1: Phosphoenolpyruvate <=> (2R)-O-Phospho-3-sulfolactate. (2R)-O-Phospho-3-sulfolactate <=> Sulfite + Phosphoenolpyruvate (R07476, EC 4.4.1.19). Catalysed by phosphosulfolactate synthase: BFS30_06080.
Step 2: (2R)-O-Phospho-3-sulfolactate <=> (2R)-3-Sulfolactate. (2R)-O-Phospho-3-sulfolactate + H2O <=> (2R)-3-Sulfolactate + Orthophosphate (R05789, EC 3.1.3.71). Catalysed by 2-phosphosulfolactate phosphatase: BFS30_11860.
Step 3: (2R)-3-Sulfolactate <=> 3-Sulfopyruvate. (2R)-3-Sulfolactate + NAD+ <=> 3-Sulfopyruvate + NADH + H+ (R07136, EC 1.1.1.37). Catalysed by malate dehydrogenase: BFS30_13840.
Step 4: 3-Sulfopyruvate <=> Sulfoacetaldehyde. Reaction R05774. No gene is listed for this step.
Step 5: Sulfoacetaldehyde <=> Coenzyme M. Reaction R09153. No gene is listed for this step.

Assimilatory nitrate reduction, nitrate => ammonia (module M00531, partly present):
Step 1: Nitrate <=> Nitrite. Nitrite + H2O + 2 Oxidized ferredoxin <=> Nitrate + 2 Reduced ferredoxin (R00791, EC 1.7.7.2). Catalysed by ferredoxin-nitrate reductase: BFS30_21880.
Step 2: Nitrite <=> Ammonia. Ammonia + 3 NAD+ + 2 H2O <=> Nitrite + 3 NADH + 3 H+ (R00787, EC 1.7.1.15). Catalysed by nitrite reductase (NADH) large subunit: BFS30_21905; nitrite reductase (NADH) small subunit: BFS30_21900.

Sulfur oxidation, tetrathionate intermediate (S4I) pathway, thiosulfate => sulfur + sulfate + thiosulfate (module M00984, partly present):
Step 1: Thiosulfate <=> Tetrathionate. 2 Thiosulfate + Decylubiquinone <=> Tetrathionate + Decylubiquinol (R07177, EC 1.8.5.2). Catalysed by thiosulfate dehydrogenase (quinone) large subunit: BFS30_20000. Alternatively: 2 Thiosulfate + 2 Ferricytochrome c <=> Tetrathionate + 2 Ferrocytochrome c (R00029, EC 1.8.2.2). Catalysed by thiosulfate dehydrogenase: BFS30_03970, BFS30_19165.
Step 2: Tetrathionate <=> Sulfur + Thiosulfate + Sulfate. Reaction R13400. No gene is listed for this step.

Further reactions:
- Acetyl-CoA <=> Malonyl-CoA. ATP + Acetyl-CoA + HCO3- <=> ADP + Orthophosphate + Malonyl-CoA (R00742, EC 6.4.1.2). Catalysed by acetyl-CoA carboxylase, biotin carboxylase subunit: BFS30_07200, BFS30_10310; acetyl-CoA carboxylase carboxyl transferase subunit alpha: BFS30_12500; acetyl-CoA carboxylase carboxyl transferase subunit beta: BFS30_02435; acetyl-CoA carboxylase biotin carboxyl carrier protein: BFS30_07205.
- Propanoyl-CoA <=> (S)-Methylmalonyl-CoA. ATP + Propanoyl-CoA + HCO3- <=> ADP + Orthophosphate + (S)-Methylmalonyl-CoA (R01859, EC 6.4.1.3). Catalysed by propionyl-CoA carboxylase beta subunit: BFS30_12800.
- (S)-Methylmalonyl-CoA <=> (R)-Methylmalonyl-CoA. (R)-Methylmalonyl-CoA <=> (S)-Methylmalonyl-CoA (R02765, EC 5.1.99.1). Catalysed by methylmalonyl-CoA/ethylmalonyl-CoA epimerase: BFS30_00945.
- (R)-Methylmalonyl-CoA <=> Succinyl-CoA (R00833, EC 5.4.99.2). Catalysed by methylmalonyl-CoA mutase, N-terminal domain: BFS30_08265; methylmalonyl-CoA mutase, C-terminal domain: BFS30_05575.
- (S)-3-Hydroxybutanoyl-CoA <=> Acetoacetyl-CoA. (S)-3-Hydroxybutanoyl-CoA + NAD+ <=> Acetoacetyl-CoA + NADH + H+ (R01975, EC 1.1.1.35). Catalysed by 3-hydroxyacyl-CoA dehydrogenase: BFS30_07570.
- Acetoacetyl-CoA <=> Acetyl-CoA. 2 Acetyl-CoA <=> CoA + Acetoacetyl-CoA (R00238, EC 2.3.1.16, 2.3.1.9). Catalysed by acetyl-CoA C-acetyltransferase: BFS30_17770; acetyl-CoA acyltransferase: BFS30_07575.
- 2-Hydroxymuconate <=> gamma-Oxalocrotonate (R03966, EC 5.3.2.6). Catalysed by 4-oxalocrotonate tautomerase: BFS30_03085.
- 2-Hydroxy-5-methyl-cis,cis-muconate <=> 2-Oxo-5-methyl-cis-muconate (R05389, EC 5.3.2.6). Catalysed by 4-oxalocrotonate tautomerase: BFS30_03085.
- (2S)-Ethylmalonyl-CoA <=> (2R)-Ethylmalonyl-CoA (R09979, EC 5.1.99.1). Catalysed by methylmalonyl-CoA/ethylmalonyl-CoA epimerase: BFS30_00945.
- Oxaloacetate + Acetyl-CoA <=> Citrate. Citrate + CoA <=> Acetyl-CoA + H2O + Oxaloacetate (R00351, EC 2.3.3.1). Catalysed by citrate synthase: BFS30_25960.
- Isocitrate <=> Oxalosuccinate. Isocitrate + NADP+ <=> Oxalosuccinate + NADPH + H+ (R01899, EC 1.1.1.42). Catalysed by isocitrate dehydrogenase: BFS30_13245.
- Oxalosuccinate <=> 2-Oxoglutarate. Oxalosuccinate <=> 2-Oxoglutarate + CO2 (R00268, EC 1.1.1.42). Catalysed by isocitrate dehydrogenase: BFS30_13245.
- 2-Oxoglutarate <=> L-Glutamate. L-Glutamate + NADP+ + H2O <=> 2-Oxoglutarate + Ammonia + NADPH + H+ (R00248, EC 1.4.1.13, 1.4.1.3). Catalysed by glutamate dehydrogenase (NAD(P)+): BFS30_14730; glutamate synthase (NADPH) large chain: BFS30_23885; glutamate synthase (NADPH) small chain: gltD (BFS30_23880).
- 5-Oxopentanoate <=> Glutarate. 5-Oxopentanoate + NAD+ + H2O <=> Glutarate + NADH + H+ (R02401, EC 1.2.1.20). Catalysed by succinate-semialdehyde dehydrogenase / glutarate-semialdehyde dehydrogenase: BFS30_20215.
- Glutaryl-CoA <=> Crotonoyl-CoA. Glutaryl-CoA + Electron-transferring flavoprotein <=> Crotonoyl-CoA + Reduced electron-transferring flavoprotein + CO2 (R02488, EC 1.3.8.6). Catalysed by glutaryl-CoA dehydrogenase: BFS30_04180, BFS30_20355.
- L-2-Aminoadipate 6-semialdehyde <=> L-2-Aminoadipate (R13037). Catalysed by L-aminoadipate-semialdehyde dehydrogenase: BFS30_06065.
- Glycine <=> L-Serine. 5,10-Methylenetetrahydrofolate + Glycine + H2O <=> Tetrahydrofolate + L-Serine (R00945, EC 2.1.2.1). Catalysed by glycine hydroxymethyltransferase: glyA (BFS30_07000).
- Hydroxypyruvate <=> D-Glycerate. D-Glycerate + NAD+ <=> Hydroxypyruvate + NADH + H+ (R01388, EC 1.1.1.26). Catalysed by glyoxylate reductase: BFS30_08135.
- 2-Phospho-D-glycerate <=> Phosphoenolpyruvate. 2-Phospho-D-glycerate <=> Phosphoenolpyruvate + H2O (R00658, EC 4.2.1.11). Catalysed by enolase 1/2/3: BFS30_13100.
- Phenylacetyl-CoA <=> 2-(1,2-Epoxy-1,2-dihydrophenyl)acetyl-CoA. Phenylacetyl-CoA + Oxygen + NADPH + H+ <=> 2-(1,2-Epoxy-1,2-dihydrophenyl)acetyl-CoA + H2O + NADP+ (R09838, EC 1.14.13.149). Catalysed by ring-1,2-phenylacetyl-CoA epoxidase subunit PaaE: BFS30_12260.
- (3S)-3-Hydroxyadipyl-CoA <=> 3-Oxoadipyl-CoA. (3S)-3-Hydroxyadipyl-CoA + NAD+ <=> 3-Oxoadipyl-CoA + NADH + H+ (R06941, EC 1.1.1.157). Catalysed by 3-hydroxybutyryl-CoA dehydrogenase: BFS30_26425.
- 3-Oxoadipyl-CoA <=> Succinyl-CoA. Succinyl-CoA + Acetyl-CoA <=> CoA + 3-Oxoadipyl-CoA (R00829, EC 2.3.1.16). Catalysed by acetyl-CoA acyltransferase: BFS30_07575.
- Coenzyme M 7-mercaptoheptanoylthreonine-phosphate heterodisulfide <=> Coenzyme B + Coenzyme M. Coenzyme M 7-mercaptoheptanoylthreonine-phosphate heterodisulfide + Dihydromethanophenazine <=> Coenzyme B + Coenzyme M + Methanophenazine (R04540, EC 1.8.98.1). Catalysed by heterodisulfide reductase subunit D: BFS30_13330.
- Acetate <=> Acetyl-CoA. ATP + Acetate + CoA <=> AMP + Diphosphate + Acetyl-CoA (R00235, EC 6.2.1.1). Catalysed by acetyl-CoA synthetase: BFS30_08655.
- 10-Formyltetrahydrofolate <=> 5,10-Methenyltetrahydrofolate. 5,10-Methenyltetrahydrofolate + H2O <=> 10-Formyltetrahydrofolate + H+ (R01655, EC 3.5.4.9). Catalysed by methylenetetrahydrofolate dehydrogenase (NADP+) / methenyltetrahydrofolate cyclohydrolase: BFS30_25860.
- 5,10-Methenyltetrahydrofolate <=> 5,10-Methylenetetrahydrofolate. 5,10-Methylenetetrahydrofolate + NADP+ <=> 5,10-Methenyltetrahydrofolate + NADPH (R01220, EC 1.5.1.5). Catalysed by methylenetetrahydrofolate dehydrogenase (NADP+) / methenyltetrahydrofolate cyclohydrolase: BFS30_25860.
- 5,10-Methylenetetrahydrofolate <=> 5-Methyltetrahydrofolate. 5-Methyltetrahydrofolate + NAD+ <=> 5,10-Methylenetetrahydrofolate + NADH + H+ (R07168, EC 1.5.1.54). Catalysed by methylenetetrahydrofolate reductase (NADH): BFS30_07300.
- D-Galactonate <=> 2-Dehydro-3-deoxy-D-galactonate. D-Galactonate <=> 2-Dehydro-3-deoxy-D-galactonate + H2O (R03033, EC 4.2.1.6). Catalysed by galactonate dehydratase: BFS30_01170.
- L-Aspartate <=> 4-Phospho-L-aspartate. ATP + L-Aspartate <=> ADP + 4-Phospho-L-aspartate (R00480, EC 2.7.2.4). Catalysed by aspartate kinase: BFS30_03875, BFS30_17650, BFS30_20330; bifunctional aspartokinase / homoserine dehydrogenase 1: BFS30_07280.
- 4-Phospho-L-aspartate <=> L-Aspartate 4-semialdehyde. L-Aspartate 4-semialdehyde + Orthophosphate + NADP+ <=> 4-Phospho-L-aspartate + NADPH + H+ (R02291, EC 1.2.1.11). Catalysed by aspartate-semialdehyde dehydrogenase: BFS30_08010.
- L-Ribulose 5-phosphate <=> D-Xylulose 5-phosphate (R05850, EC 5.1.3.4). Catalysed by L-ribulose-5-phosphate 4-epimerase: araD (BFS30_21030).
- Oxaloacetate <=> Phosphoenolpyruvate. ATP + Oxaloacetate <=> ADP + Phosphoenolpyruvate + CO2 (R00341, EC 4.1.1.49). Catalysed by phosphoenolpyruvate carboxykinase (ATP): BFS30_06300.
- (S)-Malate <=> Pyruvate + CO2. (S)-Malate + NADP+ <=> Pyruvate + CO2 + NADPH + H+ (R00216, EC 1.1.1.40). Catalysed by malate dehydrogenase (oxaloacetate-decarboxylating)(NADP+): BFS30_07105.
- (S)-Malate <=> Oxaloacetate. (S)-Malate + Quinone <=> Oxaloacetate + Hydroquinone (R00361, EC 1.1.5.4). Catalysed by malate dehydrogenase (quinone): BFS30_20240.
- Acetaldehyde <=> Acetate. Acetaldehyde + NAD+ + H2O <=> Acetate + NADH + H+ (R00710, EC 1.2.1.3). Catalysed by aldehyde dehydrogenase (NAD+): BFS30_05410.
- Glycolate <=> Glyoxylate. Glycolate + NAD+ <=> Glyoxylate + NADH + H+ (R00717, EC 1.1.1.26). Catalysed by glyoxylate reductase: BFS30_08135.
- Fumarate + Acetoacetate <=> 4-Fumarylacetoacetate. Acetoacetate + Fumarate <=> 4-Fumarylacetoacetate + H2O (R01364, EC 3.7.1.2). Catalysed by fumarylacetoacetate (FAA) hydrolase: BFS30_10360.
- Pyruvate <=> Phosphoenolpyruvate. ATP + Pyruvate <=> ADP + Phosphoenolpyruvate (R00200, EC 2.7.1.40). Catalysed by pyruvate kinase: BFS30_05855.
- Phosphonoacetaldehyde <=> Phosphonoacetate. Phosphonoacetaldehyde + NAD+ + H2O <=> Phosphonoacetate + NADH + H+ (R04251, EC 1.2.1.-). Catalysed by phosphonoacetaldehyde dehydrogenase: BFS30_02925.
- Phosphonoacetate <=> Acetate. Phosphonoacetate + H2O <=> Acetate + Orthophosphate (R00318, EC 3.11.1.2). Catalysed by phosphonoacetate hydrolase: BFS30_02930.
- Pyruvate <=> Acetyl-CoA. Pyruvate + CoA + NAD+ <=> Acetyl-CoA + CO2 + NADH + H+ (R00209, EC 1.2.1.104). Catalysed by pyruvate dehydrogenase E1 component subunit alpha: BFS30_10790; pyruvate dehydrogenase E1 component subunit beta: BFS30_05925; dihydrolipoyl dehydrogenase: BFS30_07640, BFS30_16640; pyruvate dehydrogenase E2 component (dihydrolipoyllysine-residue acetyltransferase): BFS30_10795.
- Succinate semialdehyde <=> Succinate. Succinate semialdehyde + NAD+ + H2O <=> Succinate + NADH + H+ (R00713, EC 1.2.1.16). Catalysed by succinate-semialdehyde dehydrogenase / glutarate-semialdehyde dehydrogenase: BFS30_20215.
- Succinate semialdehyde <=> Succinate. Succinate semialdehyde + NADP+ + H2O <=> Succinate + NADPH + H+ (R00714, EC 1.2.1.16, 1.2.1.79). Catalysed by succinate-semialdehyde dehydrogenase / glutarate-semialdehyde dehydrogenase: BFS30_20215.
- (S)-3-Hydroxybutanoyl-CoA <=> Acetoacetyl-CoA. (S)-3-Hydroxybutanoyl-CoA + NADP+ <=> Acetoacetyl-CoA + NADPH + H+ (R01976, EC 1.1.1.157). Catalysed by 3-hydroxybutyryl-CoA dehydrogenase: BFS30_26425.
- L-Glutamate <=> L-Glutamine. 2 L-Glutamate + NADP+ <=> L-Glutamine + 2-Oxoglutarate + NADPH + H+ (R00114, EC 1.4.1.13). Catalysed by glutamate synthase (NADPH) large chain: BFS30_23885; glutamate synthase (NADPH) small chain: gltD.
- L-Glutamate <=> 2-Oxoglutarate. L-Glutamate + NAD+ + H2O <=> 2-Oxoglutarate + Ammonia + NADH + H+ (R00243, EC 1.4.1.3). Catalysed by glutamate dehydrogenase (NAD(P)+): BFS30_14730.
